Microbial metabolism in diverse environments - Thermocrinis ruber
KEGG pathway trd01120
Organism: Thermocrinis ruber (Prokaryotes > Bacteria > Aquificota > Thermocrinis)
Derived from the reference map by orthology, which does not show that the pathway is active here.
Class: Pathway map

Pentose phosphate pathway (Pentose phosphate cycle) (module M00004, complete in this genome)
Step 1: beta-D-Glucose 6-phosphate <=> D-Glucono-1,5-lactone 6-phosphate. beta-D-Glucose 6-phosphate + NADP+ <=> D-Glucono-1,5-lactone 6-phosphate + NADPH + H+ (R02736, EC 1.1.1.363, 1.1.1.49). Catalysed by glucose-6-phosphate 1-dehydrogenase: THERU_06015. Alternatively: beta-D-Glucose 6-phosphate + NAD+ <=> D-Glucono-1,5-lactone 6-phosphate + NADH + H+ (R10907, EC 1.1.1.363). Catalysed by glucose-6-phosphate 1-dehydrogenase: THERU_06015.
Step 2: D-Glucono-1,5-lactone 6-phosphate <=> 6-Phospho-D-gluconate. D-Glucono-1,5-lactone 6-phosphate + H2O <=> 6-Phospho-D-gluconate (R02035, EC 3.1.1.31). Catalysed by 6-phosphogluconolactonase: THERU_06020.
Step 3: 6-Phospho-D-gluconate <=> D-Ribulose 5-phosphate. 6-Phospho-D-gluconate + NADP+ <=> D-Ribulose 5-phosphate + CO2 + NADPH + H+ (R01528, EC 1.1.1.44). Catalysed by 6-phosphogluconate dehydrogenase: THERU_06010. Alternatively: 6-Phospho-D-gluconate + NAD+ <=> D-Ribulose 5-phosphate + CO2 + NADH + H+ (R10221, EC 1.1.1.343). Catalysed by 6-phosphogluconate dehydrogenase: THERU_06010.
Step 4: D-Ribulose 5-phosphate <=> D-Xylulose 5-phosphate (R01529, EC 5.1.3.1). Catalysed by ribulose-phosphate 3-epimerase: THERU_00510.
Step 5: From the product of step 3: D-Ribulose 5-phosphate <=> D-Ribose 5-phosphate. D-Ribose 5-phosphate <=> D-Ribulose 5-phosphate (R01056, EC 5.3.1.6). Catalysed by ribose 5-phosphate isomerase B: THERU_03680.
Step 6: D-Ribose 5-phosphate + D-Xylulose 5-phosphate <=> Sedoheptulose 7-phosphate + D-Glyceraldehyde 3-phosphate. Sedoheptulose 7-phosphate + D-Glyceraldehyde 3-phosphate <=> D-Ribose 5-phosphate + D-Xylulose 5-phosphate (R01641, EC 2.2.1.1). Catalysed by transketolase: THERU_07515.
Step 7: Sedoheptulose 7-phosphate + D-Glyceraldehyde 3-phosphate <=> D-Erythrose 4-phosphate + D-Fructose 6-phosphate (R08575, EC 2.2.1.2). Catalysed by transaldolase: THERU_06930.
Step 8: D-Erythrose 4-phosphate + D-Xylulose 5-phosphate <=> D-Fructose 6-phosphate + D-Glyceraldehyde 3-phosphate. D-Fructose 6-phosphate + D-Glyceraldehyde 3-phosphate <=> D-Erythrose 4-phosphate + D-Xylulose 5-phosphate (R01067, EC 2.2.1.1). Catalysed by transketolase: THERU_07515.
Step 9: D-Fructose 6-phosphate <=> alpha-D-Glucose 6-phosphate. alpha-D-Glucose 6-phosphate <=> D-Fructose 6-phosphate (R13199, EC 5.3.1.9). Catalysed by glucose/mannose-6-phosphate isomerase: THERU_00250.
Step 10: alpha-D-Glucose 6-phosphate <=> beta-D-Glucose 6-phosphate (R02739, EC 5.3.1.9). Catalysed by glucose/mannose-6-phosphate isomerase: THERU_00250.

Reductive citrate cycle (Arnon-Buchanan cycle) (module M00173, partly present)
Step 1: Acetyl-CoA <=> Pyruvate. 2 Reduced ferredoxin + Acetyl-CoA + CO2 + 2 H+ <=> 2 Oxidized ferredoxin + Pyruvate + CoA (R01196, EC 1.2.7.1). Catalysed by pyruvate ferredoxin oxidoreductase alpha subunit: THERU_03295, THERU_06515; pyruvate ferredoxin oxidoreductase beta subunit: THERU_03300, THERU_06520; pyruvate ferredoxin oxidoreductase gamma subunit: THERU_03305, THERU_06525.
Step 2: Pyruvate <=> Phosphoenolpyruvate. ATP + Pyruvate + H2O <=> AMP + Phosphoenolpyruvate + Orthophosphate (R00199, EC 2.7.9.2). Catalysed by pyruvate, water dikinase: THERU_05300.
Step 3: Phosphoenolpyruvate <=> Oxaloacetate. Reaction R00345. No gene is listed for this step.
* Alternative to steps 2-3: Pyruvate <=> Oxaloacetate. ATP + Pyruvate + HCO3- <=> ADP + Orthophosphate + Oxaloacetate (R00344, EC 6.4.1.1). Catalysed by pyruvate carboxylase subunit A: THERU_05445; pyruvate carboxylase subunit B: THERU_07945.
Step 4: Oxaloacetate <=> (S)-Malate. (S)-Malate + NAD+ <=> Oxaloacetate + NADH + H+ (R00342, EC 1.1.1.37). Catalysed by malate dehydrogenase: THERU_05285.
Step 5: (S)-Malate <=> Fumarate. (S)-Malate <=> Fumarate + H2O (R01082, EC 4.2.1.2). Catalysed by fumarate hydratase subunit alpha: THERU_07135; fumarate hydratase subunit beta: THERU_03435.
Step 6: Fumarate <=> Succinate. Succinate + NAD+ <=> Fumarate + NADH + H+ (R00402, EC 1.3.1.6). Catalysed by NADH-dependent fumarate reductase subunit A: THERU_07395; NADH-dependent fumarate reductase subunit C: THERU_02640.
Step 7: Succinate <=> Succinyl-CoA. ATP + Succinate + CoA <=> ADP + Orthophosphate + Succinyl-CoA (R00405, EC 6.2.1.5). Catalysed by succinyl-CoA synthetase alpha subunit: THERU_06690; succinyl-CoA synthetase beta subunit: sucC (THERU_02575).
Step 8: Succinyl-CoA <=> 2-Oxoglutarate. Reaction R01197. No gene is listed for this step.
Step 9: 2-Oxoglutarate <=> Isocitrate. Isocitrate + NADP+ <=> 2-Oxoglutarate + CO2 + NADPH + H+ (R00267, EC 1.1.1.42). Catalysed by isocitrate dehydrogenase: THERU_08440.
Step 10: Isocitrate <=> cis-Aconitate. Isocitrate <=> cis-Aconitate + H2O (R01900, EC 4.2.1.3). Catalysed by aconitate hydratase: THERU_05280.
Step 11: cis-Aconitate <=> Citrate. Citrate <=> cis-Aconitate + H2O (R01325, EC 4.2.1.3). Catalysed by aconitate hydratase: THERU_05280.
Step 12: Citrate <=> (3S)-Citryl-CoA. ATP + Citrate + CoA <=> ADP + Orthophosphate + (3S)-Citryl-CoA (R01322, EC 6.2.1.18). Catalysed by citryl-CoA synthetase large subunit: THERU_06630; citryl-CoA synthetase small subunit: THERU_06635.
Step 13: (3S)-Citryl-CoA <=> Oxaloacetate + Acetyl-CoA. (3S)-Citryl-CoA <=> Acetyl-CoA + Oxaloacetate (R00354, EC 4.1.3.34). Catalysed by citryl-CoA lyase: THERU_02245.

Reductive pentose phosphate cycle (Calvin cycle) (module M00165, partly present)
Step 1: CO2 + D-Ribulose 1,5-bisphosphate <=> 3-Phospho-D-glycerate. Reaction R00024. No gene is listed for this step.
Step 2: 3-Phospho-D-glycerate <=> 3-Phospho-D-glyceroyl phosphate. ATP + 3-Phospho-D-glycerate <=> ADP + 3-Phospho-D-glyceroyl phosphate (R01512, EC 2.7.2.3). Catalysed by phosphoglycerate kinase: pgk (THERU_07030).
Step 3: 3-Phospho-D-glyceroyl phosphate <=> D-Glyceraldehyde 3-phosphate. D-Glyceraldehyde 3-phosphate + Orthophosphate + NAD+ <=> 3-Phospho-D-glyceroyl phosphate + NADH + H+ (R01061, EC 1.2.1.12). Catalysed by glyceraldehyde 3-phosphate dehydrogenase (phosphorylating): gapA (THERU_02805).
Step 4: D-Glyceraldehyde 3-phosphate <=> Glycerone phosphate (R01015, EC 5.3.1.1). Catalysed by triosephosphate isomerase (TIM): tpiA (THERU_02560).
Step 5: D-Glyceraldehyde 3-phosphate + Glycerone phosphate <=> D-Fructose 1,6-bisphosphate. D-Fructose 1,6-bisphosphate <=> Glycerone phosphate + D-Glyceraldehyde 3-phosphate (R01068, EC 4.1.2.13). Catalysed by fructose 1,6-bisphosphate aldolase/phosphatase: THERU_06875; fructose-bisphosphate aldolase / 2-amino-3,7-dideoxy-D-threo-hept-6-ulosonate synthase: THERU_03185.
Step 6: D-Fructose 1,6-bisphosphate <=> D-Fructose 6-phosphate. D-Fructose 1,6-bisphosphate + H2O <=> D-Fructose 6-phosphate + Orthophosphate (R00762, EC 3.1.3.11). Catalysed by fructose 1,6-bisphosphate aldolase/phosphatase: THERU_06875.
Step 7: D-Fructose 6-phosphate + D-Glyceraldehyde 3-phosphate <=> D-Erythrose 4-phosphate + D-Xylulose 5-phosphate. Reaction R01067 (THERU_07515), as in step 8 of module M00004.
Step 8: D-Erythrose 4-phosphate + Glycerone phosphate <=> Sedoheptulose 1,7-bisphosphate. Reaction R01829. No gene is listed for this step.
Step 9: From the product of step 7: D-Erythrose 4-phosphate + D-Fructose 6-phosphate <=> Sedoheptulose 7-phosphate + D-Glyceraldehyde 3-phosphate. Reaction R08575 (THERU_06930), as in step 7 of module M00004.
Step 10: From the product of step 8: Sedoheptulose 1,7-bisphosphate <=> Sedoheptulose 7-phosphate. Reaction R01845. No gene is listed for this step.
Step 11: Sedoheptulose 7-phosphate + D-Glyceraldehyde 3-phosphate <=> D-Ribose 5-phosphate + D-Xylulose 5-phosphate. Reaction R01641 (THERU_07515), as in step 6 of module M00004.
Step 12: D-Ribose 5-phosphate <=> D-Ribulose 5-phosphate. Reaction R01056 (THERU_03680), as in step 5 of module M00004.
Step 13: From the product of step 11: D-Xylulose 5-phosphate <=> D-Ribulose 5-phosphate. Reaction R01529 (THERU_00510), as in step 4 of module M00004.
Step 14: D-Ribulose 5-phosphate <=> D-Ribulose 1,5-bisphosphate. Reaction R01523. No gene is listed for this step.

Further reactions
* Acetyl-CoA <=> Malonyl-CoA. ATP + Acetyl-CoA + HCO3- <=> ADP + Orthophosphate + Malonyl-CoA (R00742, EC 6.4.1.2). Catalysed by acetyl-CoA carboxylase, biotin carboxylase subunit: THERU_02815; acetyl-CoA carboxylase carboxyl transferase subunit alpha: THERU_04300; acetyl-CoA carboxylase carboxyl transferase subunit beta: THERU_07150; acetyl-CoA carboxylase biotin carboxyl carrier protein: THERU_07955.
* Isocitrate <=> Oxalosuccinate. Isocitrate + NADP+ <=> Oxalosuccinate + NADPH + H+ (R01899, EC 1.1.1.42). Catalysed by isocitrate dehydrogenase: THERU_08440.
* Oxalosuccinate <=> 2-Oxoglutarate. Oxalosuccinate <=> 2-Oxoglutarate + CO2 (R00268, EC 1.1.1.42). Catalysed by isocitrate dehydrogenase: THERU_08440.
* 2-Oxoglutarate <=> L-Glutamate. L-Glutamate + NADP+ + H2O <=> 2-Oxoglutarate + Ammonia + NADPH + H+ (R00248, EC 1.4.1.13). Catalysed by glutamate synthase (NADPH) small chain: THERU_07185.
* Glycine <=> L-Serine. 5,10-Methylenetetrahydrofolate + Glycine + H2O <=> Tetrahydrofolate + L-Serine (R00945, EC 2.1.2.1). Catalysed by glycine hydroxymethyltransferase: glyA (THERU_02330).
* 2-Phospho-D-glycerate <=> Phosphoenolpyruvate. 2-Phospho-D-glycerate <=> Phosphoenolpyruvate + H2O (R00658, EC 4.2.1.11). Catalysed by enolase 1/2/3: eno (THERU_05590).
* Coenzyme M 7-mercaptoheptanoylthreonine-phosphate heterodisulfide <=> Coenzyme B + Coenzyme M. Coenzyme B + Coenzyme M + 2 Oxidized ferredoxin <=> Coenzyme M 7-mercaptoheptanoylthreonine-phosphate heterodisulfide + 2 Reduced ferredoxin + 2 H+ (R11931, EC 1.8.7.3). Catalysed by heterodisulfide reductase subunit A2: THERU_00175; heterodisulfide reductase subunit B2: THERU_00170, THERU_00190; heterodisulfide reductase subunit C2: THERU_00165, THERU_00185.
* Coenzyme M 7-mercaptoheptanoylthreonine-phosphate heterodisulfide <=> Coenzyme B + Coenzyme M. Coenzyme B + Coenzyme M + 2 Coenzyme F420 + 2 Reduced ferredoxin + 2 H+ <=> Coenzyme M 7-mercaptoheptanoylthreonine-phosphate heterodisulfide + 2 Reduced coenzyme F420 + 2 Oxidized ferredoxin (R11928, EC 1.8.98.4). Catalysed by heterodisulfide reductase subunit A2: THERU_00175; heterodisulfide reductase subunit B2: THERU_00170, THERU_00190; heterodisulfide reductase subunit C2: THERU_00165, THERU_00185.
* Coenzyme M 7-mercaptoheptanoylthreonine-phosphate heterodisulfide <=> Coenzyme B + Coenzyme M. Coenzyme B + Coenzyme M + 2 Reduced ferredoxin + 2 H+ <=> Coenzyme M 7-mercaptoheptanoylthreonine-phosphate heterodisulfide + 2 Oxidized ferredoxin + 2 Hydrogen (R11943, EC 1.8.98.5). Catalysed by heterodisulfide reductase subunit A2: THERU_00175; heterodisulfide reductase subunit B2: THERU_00170, THERU_00190; heterodisulfide reductase subunit C2: THERU_00165, THERU_00185.
* Coenzyme M 7-mercaptoheptanoylthreonine-phosphate heterodisulfide <=> Coenzyme B + Coenzyme M. Coenzyme B + Coenzyme M + 2 Reduced ferredoxin + 2 CO2 + 2 H+ <=> Coenzyme M 7-mercaptoheptanoylthreonine-phosphate heterodisulfide + 2 Oxidized ferredoxin + 2 Formate (R11944, EC 1.8.98.6). Catalysed by heterodisulfide reductase subunit A2: THERU_00175; heterodisulfide reductase subunit B2: THERU_00170, THERU_00190; heterodisulfide reductase subunit C2: THERU_00165, THERU_00185.
* Acetate <=> Acetyl-CoA. ATP + Acetate + CoA <=> AMP + Diphosphate + Acetyl-CoA (R00235, EC 6.2.1.1). Catalysed by acetyl-CoA synthetase: THERU_06760.
* 10-Formyltetrahydrofolate <=> 5,10-Methenyltetrahydrofolate. 5,10-Methenyltetrahydrofolate + H2O <=> 10-Formyltetrahydrofolate + H+ (R01655, EC 3.5.4.9). Catalysed by methylenetetrahydrofolate dehydrogenase (NADP+) / methenyltetrahydrofolate cyclohydrolase: THERU_05650.
* 5,10-Methenyltetrahydrofolate <=> 5,10-Methylenetetrahydrofolate. 5,10-Methylenetetrahydrofolate + NADP+ <=> 5,10-Methenyltetrahydrofolate + NADPH (R01220, EC 1.5.1.5). Catalysed by methylenetetrahydrofolate dehydrogenase (NADP+) / methenyltetrahydrofolate cyclohydrolase: THERU_05650.
* 5,10-Methylenetetrahydrofolate <=> 5-Methyltetrahydrofolate. 5-Methyltetrahydrofolate + NAD+ <=> 5,10-Methylenetetrahydrofolate + NADH + H+ (R07168, EC 1.5.1.54). Catalysed by methylenetetrahydrofolate reductase (NADH): THERU_06595.
* (2R)-3-Sulfolactate <=> 3-Sulfopyruvate. (2R)-3-Sulfolactate + NAD+ <=> 3-Sulfopyruvate + NADH + H+ (R07136, EC 1.1.1.37). Catalysed by malate dehydrogenase: THERU_05285.
* L-Aspartate <=> 4-Phospho-L-aspartate. ATP + L-Aspartate <=> ADP + 4-Phospho-L-aspartate (R00480, EC 2.7.2.4). Catalysed by aspartate kinase: THERU_03235.
* 4-Phospho-L-aspartate <=> L-Aspartate 4-semialdehyde. L-Aspartate 4-semialdehyde + Orthophosphate + NADP+ <=> 4-Phospho-L-aspartate + NADPH + H+ (R02291, EC 1.2.1.11). Catalysed by aspartate-semialdehyde dehydrogenase: THERU_07895.
* Sulfate <=> Adenylyl sulfate. ATP + Sulfate <=> Diphosphate + Adenylyl sulfate (R00529, EC 2.7.7.4). Catalysed by sulfate adenylyltransferase: THERU_04970.
* Nitrate <=> Nitrite. Nitrite + H2O + 2 Oxidized ferredoxin <=> Nitrate + 2 Reduced ferredoxin (R00791, EC 1.7.7.2). Catalysed by ferredoxin-nitrate reductase: THERU_04670.
* Thiosulfate <=> Sulfate. Thiosulfate + 5 H2O + 8 Ferricytochrome c <=> 2 Sulfate + 8 Ferrocytochrome c + 10 H+ (R10151). Catalysed by L-cysteine S-thiosulfotransferase: THERU_04710; L-cysteine S-thiosulfotransferase: THERU_04705; S-sulfosulfanyl-L-cysteine sulfohydrolase: THERU_04700; sulfur-oxidizing protein SoxY: THERU_04720; sulfur-oxidizing protein SoxZ: THERU_04715.
* (Z)-But-2-ene-1,2,3-tricarboxylate <=> (2S,3R)-3-Hydroxybutane-1,2,3-tricarboxylate. (2S,3R)-3-Hydroxybutane-1,2,3-tricarboxylate <=> (Z)-But-2-ene-1,2,3-tricarboxylate + H2O (R04425, EC 4.2.1.99). Catalysed by aconitate hydratase A / 2-methylisocitrate dehydratase: THERU_05280.
* Glycolate <=> Glyoxylate. Glycolate + Oxygen <=> Glyoxylate + Hydrogen peroxide (R00475, EC 1.1.3.15). Catalysed by glycolate dehydrogenase FAD-linked subunit: THERU_03980; glycolate dehydrogenase iron-sulfur subunit: THERU_01750.
* Glycolate <=> Glyoxylate. Glycolate + Acceptor <=> Glyoxylate + Reduced acceptor (R00476, EC 1.1.99.14). Catalysed by glycolate dehydrogenase FAD-linked subunit: THERU_03980; glycolate dehydrogenase iron-sulfur subunit: THERU_01750.
* Pyruvate <=> Acetyl-CoA. Pyruvate + CoA + NAD+ <=> Acetyl-CoA + CO2 + NADH + H+ (R00209, EC 1.2.1.104). Catalysed by dihydrolipoyl dehydrogenase: THERU_00880.
* L-Glutamate <=> L-Glutamine. 2 L-Glutamate + NADP+ <=> L-Glutamine + 2-Oxoglutarate + NADPH + H+ (R00114, EC 1.4.1.13). Catalysed by glutamate synthase (NADPH) small chain: THERU_07185.
* 2-Oxoglutarate <=> Succinyl-CoA. 2-Oxoglutarate + CoA + NAD+ <=> Succinyl-CoA + CO2 + NADH + H+ (R08549, EC 1.2.1.105). Catalysed by dihydrolipoyl dehydrogenase: THERU_00880.
* L-Glutamyl-tRNA(Glu) <=> (S)-4-Amino-5-oxopentanoate. L-Glutamyl-tRNA(Glu) + NADPH + H+ <=> (S)-4-Amino-5-oxopentanoate + tRNA(Glu) + NADP+ (R04109, EC 1.2.1.70). Catalysed by glutamyl-tRNA reductase: THERU_08005.
* (S)-4-Amino-5-oxopentanoate <=> 5-Aminolevulinate. 5-Aminolevulinate <=> (S)-4-Amino-5-oxopentanoate (R02272, EC 5.4.3.8). Catalysed by glutamate-1-semialdehyde 2,1-aminomutase: THERU_01140.
* 5-Aminolevulinate <=> Porphobilinogen. 2 5-Aminolevulinate <=> Porphobilinogen + 2 H2O (R00036, EC 4.2.1.24). Catalysed by porphobilinogen synthase: THERU_02570.
* Porphobilinogen <=> Hydroxymethylbilane. 4 Porphobilinogen + H2O <=> Hydroxymethylbilane + 4 Ammonia (R00084, EC 2.5.1.61). Catalysed by hydroxymethylbilane synthase: THERU_02295.
* Hydroxymethylbilane <=> Uroporphyrinogen III. Hydroxymethylbilane <=> Uroporphyrinogen III + H2O (R03165, EC 4.2.1.75). Catalysed by uroporphyrinogen-III synthase: THERU_03200, THERU_04675.
* Uroporphyrinogen III <=> Precorrin 2. 2 S-Adenosyl-L-methionine + Uroporphyrinogen III <=> 2 S-Adenosyl-L-homocysteine + Precorrin 2 (R03194, EC 2.1.1.107). Catalysed by uroporphyrin-III C-methyltransferase: THERU_04680, THERU_04975.
* 3-Phospho-D-glycerate <=> 3-Phosphonooxypyruvate. 3-Phospho-D-glycerate + NAD+ <=> 3-Phosphonooxypyruvate + NADH + H+ (R01513, EC 1.1.1.95). Catalysed by D-3-phosphoglycerate dehydrogenase / 2-oxoglutarate reductase: THERU_01635.
* D-Ribose 5-phosphate <=> 5-Phospho-alpha-D-ribose 1-diphosphate. ATP + D-Ribose 5-phosphate <=> AMP + 5-Phospho-alpha-D-ribose 1-diphosphate (R01049, EC 2.7.6.1). Catalysed by ribose-phosphate pyrophosphokinase: THERU_03105.
* L-Serine <=> 5,10-Methylenetetrahydromethanopterin. L-Serine + 5,6,7,8-Tetrahydromethanopterin <=> 5,10-Methylenetetrahydromethanopterin + Glycine + H2O (R09099, EC 2.1.2.1). Catalysed by glycine hydroxymethyltransferase: glyA.
* 2-Phospho-D-glycerate <=> 3-Phospho-D-glycerate (R01518, EC 5.4.2.12). Catalysed by 2,3-bisphosphoglycerate-independent phosphoglycerate mutase: THERU_00075.
* alpha-D-Glucose 6-phosphate <=> beta-D-Fructose 6-phosphate (R02740, EC 5.3.1.9). Catalysed by glucose/mannose-6-phosphate isomerase: THERU_00250.
* 4-Hydroxybenzoate <=> Phenol. 4-Hydroxybenzoate <=> Phenol + CO2 (R01238, EC 4.1.1.61). Catalysed by flavin prenyltransferase: THERU_06005.
* Formate <=> CO2. Formate + NAD+ <=> H+ + CO2 + NADH (R00519, EC 1.17.1.9). Catalysed by formate dehydrogenase major subunit: THERU_02630, THERU_02635; formate dehydrogenase iron-sulfur subunit: THERU_02625; formate dehydrogenase subunit gamma: THERU_02620.
* L-Aspartate 4-semialdehyde <=> (2S,4S)-4-Hydroxy-2,3,4,5-tetrahydrodipicolinate. L-Aspartate 4-semialdehyde + Pyruvate <=> (2S,4S)-4-Hydroxy-2,3,4,5-tetrahydrodipicolinate + H2O (R10147, EC 4.3.3.7). Catalysed by 4-hydroxy-tetrahydrodipicolinate synthase: THERU_05410.
* Ammonia <=> L-Glutamine. ATP + L-Glutamate + Ammonia <=> ADP + Orthophosphate + L-Glutamine (R00253, EC 6.3.1.2). Catalysed by glutamine synthetase: THERU_07065.
* 3'-Phosphoadenylyl sulfate <=> Adenylyl sulfate. 3'-Phosphoadenylyl sulfate + H2O <=> Adenylyl sulfate + Orthophosphate (R00508, EC 3.1.3.7). Catalysed by bifunctional oligoribonuclease and PAP phosphatase NrnA: THERU_00875.
* Sulfite <=> Sulfate. Sulfite + Quinone + H2O <=> Sulfate + Hydroquinone (R11487, EC 1.8.5.6). Catalysed by sulfite dehydrogenase (quinone) subunit SoeA: THERU_06660; sulfite dehydrogenase (quinone) subunit SoeB: THERU_06645; sulfite dehydrogenase (quinone) subunit SoeC: THERU_06640.
* Hydrogen sulfide <=> Polysulfide. n Hydrogen sulfide + n Quinone <=> Polysulfide + n Hydroquinone (R10152, EC 1.8.5.4). Catalysed by sulfide:quinone oxidoreductase: THERU_06175.
* D-Glucose 1-phosphate <=> UDP-glucose. UTP + D-Glucose 1-phosphate <=> Diphosphate + UDP-glucose (R00289, EC 2.7.7.9). Catalysed by UTP--glucose-1-phosphate uridylyltransferase: THERU_07770.
* UDP-glucose <=> UDP-glucuronate. UDP-glucose + H2O + 2 NAD+ <=> UDP-glucuronate + 2 NADH + 2 H+ (R00286, EC 1.1.1.22). Catalysed by UDPglucose 6-dehydrogenase: THERU_02450.
* O-Phospho-L-serine <=> L-Serine. O-Phospho-L-serine + H2O <=> L-Serine + Orthophosphate (R00582, EC 3.1.3.3). Catalysed by phosphoserine phosphatase: THERU_01060, THERU_06360.
* (R)-Lactate <=> Pyruvate. (R)-Lactate + NAD+ <=> Pyruvate + NADH + H+ (R00704, EC 1.1.1.28). Catalysed by D-lactate dehydrogenase: THERU_07180.
* D-Fructose 1-phosphate <=> Glycerone phosphate. D-Fructose 1-phosphate <=> Glycerone phosphate + D-Glyceraldehyde (R02568, EC 4.1.2.13). Catalysed by fructose 1,6-bisphosphate aldolase/phosphatase: THERU_06875; fructose-bisphosphate aldolase / 2-amino-3,7-dideoxy-D-threo-hept-6-ulosonate synthase: THERU_03185.
* Benzoyl phosphate <=> Benzoate. Benzoyl phosphate + H2O <=> Benzoate + Orthophosphate (R01421, EC 3.6.1.7). Catalysed by acylphosphatase: THERU_05340.
* L-Homoserine <=> O-Phospho-L-homoserine. ATP + L-Homoserine <=> ADP + O-Phospho-L-homoserine (R01771, EC 2.7.1.39). Catalysed by homoserine kinase: THERU_02125.
* O-Phospho-L-homoserine <=> L-Threonine. O-Phospho-L-homoserine + H2O <=> L-Threonine + Orthophosphate (R01466, EC 4.2.3.1). Catalysed by threonine synthase: THERU_00685, THERU_05895.
* L-Homoserine <=> L-Aspartate 4-semialdehyde. L-Homoserine + NAD+ <=> L-Aspartate 4-semialdehyde + NADH + H+ (R01773, EC 1.1.1.3). Catalysed by homoserine dehydrogenase: THERU_00515.
* L-Homoserine <=> L-Aspartate 4-semialdehyde. L-Homoserine + NADP+ <=> L-Aspartate 4-semialdehyde + NADPH + H+ (R01775, EC 1.1.1.3). Catalysed by homoserine dehydrogenase: THERU_00515.
* LL-2,6-Diaminoheptanedioate <=> meso-2,6-Diaminoheptanedioate (R02735, EC 5.1.1.7). Catalysed by diaminopimelate epimerase: THERU_02765.
* meso-2,6-Diaminoheptanedioate <=> L-Lysine. meso-2,6-Diaminoheptanedioate <=> L-Lysine + CO2 (R00451, EC 4.1.1.20). Catalysed by diaminopimelate decarboxylase: THERU_07655.
* L-Fuculose 1-phosphate <=> (S)-Lactaldehyde + Glycerone phosphate. L-Fuculose 1-phosphate <=> Glycerone phosphate + (S)-Lactaldehyde (R02262, EC 4.1.2.17). Catalysed by L-fuculose-phosphate aldolase: THERU_05810.
* D-Allose 6-phosphate <=> D-Allulose 6-phosphate (R09030, EC 5.3.1.6). Catalysed by ribose 5-phosphate isomerase B: THERU_03680.
* 2,3,4,5-Tetrahydrodipicolinate <=> (2S,4S)-4-Hydroxy-2,3,4,5-tetrahydrodipicolinate. 2,3,4,5-Tetrahydrodipicolinate + NAD+ + H2O <=> (2S,4S)-4-Hydroxy-2,3,4,5-tetrahydrodipicolinate + NADH + H+ (R04198, EC 1.17.1.8). Catalysed by 4-hydroxy-tetrahydrodipicolinate reductase: THERU_02190.
* 2,3,4,5-Tetrahydrodipicolinate <=> (2S,4S)-4-Hydroxy-2,3,4,5-tetrahydrodipicolinate. 2,3,4,5-Tetrahydrodipicolinate + NADP+ + H2O <=> (2S,4S)-4-Hydroxy-2,3,4,5-tetrahydrodipicolinate + NADPH + H+ (R04199, EC 1.17.1.8). Catalysed by 4-hydroxy-tetrahydrodipicolinate reductase: THERU_02190.
* Protoanemonin <=> cis-Acetylacrylate. Protoanemonin + H2O <=> cis-Acetylacrylate (R05510, EC 3.1.1.45). Catalysed by carboxymethylenebutenolidase: THERU_00400.
* N-Succinyl-LL-2,6-diaminoheptanedioate <=> N-Succinyl-2-L-amino-6-oxoheptanedioate. N-Succinyl-LL-2,6-diaminoheptanedioate + 2-Oxoglutarate <=> N-Succinyl-2-L-amino-6-oxoheptanedioate + L-Glutamate (R04475, EC 2.6.1.17). Catalysed by acetylornithine/N-succinyldiaminopimelate aminotransferase: THERU_02750.
* cis-4-Carboxymethylenebut-2-en-4-olide <=> 2-Maleylacetate. cis-4-Carboxymethylenebut-2-en-4-olide + H2O <=> 2-Maleylacetate (R03893, EC 3.1.1.45). Catalysed by carboxymethylenebutenolidase: THERU_00400.
* cis-2-Chloro-4-carboxymethylenebut-2-en-1,4-olide <=> 2-Chloromaleylacetate. cis-2-Chloro-4-carboxymethylenebut-2-en-1,4-olide + H2O <=> 2-Chloromaleylacetate (R05511, EC 3.1.1.45). Catalysed by carboxymethylenebutenolidase: THERU_00400.
* trans-4-Carboxymethylenebut-2-en-4-olide <=> 2-Maleylacetate. trans-4-Carboxymethylenebut-2-en-4-olide + H2O <=> 2-Maleylacetate (R06838, EC 3.1.1.45). Catalysed by carboxymethylenebutenolidase: THERU_00400.
* 2,5-Dichloro-carboxymethylenebut-2-en-4-olide <=> 2,5-Dichloro-4-oxohex-2-enedioate. 2,5-Dichloro-carboxymethylenebut-2-en-4-olide + H2O <=> 2,5-Dichloro-4-oxohex-2-enedioate (R06835, EC 3.1.1.45). Catalysed by carboxymethylenebutenolidase: THERU_00400.
* 2,4-Diamino-6-nitrotoluene <=> 2,4-Diamino-6-hydroxylaminotoluene (R08034, EC 1.12.99.6, 1.2.7.1). Catalysed by pyruvate ferredoxin oxidoreductase alpha subunit: THERU_03295, THERU_06515; pyruvate ferredoxin oxidoreductase beta subunit: THERU_03300, THERU_06520; pyruvate ferredoxin oxidoreductase gamma subunit: THERU_03305, THERU_06525; hydrogenase large subunit: THERU_04855; hydrogenase small subunit: THERU_04850; uptake hydrogenase small subunit: THERU_04895, THERU_04925.
* 5-Fluoromuconolactone <=> 2-Maleylacetate. 5-Fluoromuconolactone + H2O <=> 2-Maleylacetate + Hydrofluoric acid (R08120, EC 3.1.1.45). Catalysed by carboxymethylenebutenolidase: THERU_00400.
* 4-Fluoromuconolactone <=> 2-Maleylacetate. 4-Fluoromuconolactone + H2O <=> 2-Maleylacetate + Hydrofluoric acid (R08121, EC 3.1.1.45). Catalysed by carboxymethylenebutenolidase: THERU_00400.
* 2,3,5-Trichlorodienelactone <=> 2,3,5-Trichloromaleylacetate. 2,3,5-Trichlorodienelactone + H2O <=> 2,3,5-Trichloromaleylacetate (R09136, EC 3.1.1.45). Catalysed by carboxymethylenebutenolidase: THERU_00400.
* 3-Chloro-2-methyldienelactone <=> 3-Chloro-2-methylmaleylacetate. 3-Chloro-2-methyldienelactone + H2O <=> 3-Chloro-2-methylmaleylacetate (R09220, EC 3.1.1.45). Catalysed by carboxymethylenebutenolidase: THERU_00400.
* 2-Chloro-5-methyl-cis-dienelactone <=> 2-Chloro-5-methylmaleylacetate. 2-Chloro-5-methyl-cis-dienelactone + H2O <=> 2-Chloro-5-methylmaleylacetate (R09222, EC 3.1.1.45). Catalysed by carboxymethylenebutenolidase: THERU_00400.

Modules complete in this genome
* Pentose phosphate pathway (Pentose phosphate cycle) (M00004)
* Pentose phosphate pathway, oxidative phase, glucose-6P => ribulose-5P (M00006)
* Pentose phosphate pathway, non-oxidative phase, fructose-6P => ribose-5P (M00007)
* Sulfur oxidation, SOX system, thiosulfate => sulfate (M00595)
